# Cardiolipin Biosynthesis CL(i-14:0/17:0/i-20:0/a-25:0) (SMP0237569, PW239315)

Organism: Homo sapiens
Category: Metabolite Pathway / Metabolic

## Summary
Cardiolipin (CL) is an important component of the inner mitochondrial membrane where it constitutes about 20% of the total lipid composition. It is essential for the optimal function of numerous enzymes that are involved in mitochondrial energy metabolism (Wikipedia). Cardiolipin biosynthesis occurs mainly in the mitochondria, but there also exists an alternative synthesis route for CDP-diacylglycerol that takes place in the endoplasmic reticulum. This second route may supplement this pathway. All membrane-localized enzymes are coloured dark green in the image. First, dihydroxyacetone phosphate (or glycerone phosphate) from glycolysis is used by the cytosolic enzyme glycerol-3-phosphate dehydrogenase [NAD(+)] to synthesize sn-glycerol 3-phosphate. Second, the mitochondrial outer membrane enzyme glycerol-3-phosphate acyltransferase esterifies an acyl-group to the sn-1 position of sn-glycerol 3-phosphate to form 1-acyl-sn-glycerol 3-phosphate (lysophosphatidic acid or LPA). Third, the enzyme 1-acyl-sn-glycerol-3-phosphate acyltransferase converts LPA into phosphatidic acid (PA or 1,2-diacyl-sn-glycerol 3-phosphate) by esterifying an acyl-group to the sn-2 position of the glycerol backbone. PA is then transferred to the inner mitochondrial membrane to continue cardiolipin synthesis. Fourth, magnesium-dependent phosphatidate cytidylyltransferase catalyzes the conversion of PA into CDP-diacylglycerol. Fifth, CDP-diacylglycerol--glycerol-3-phosphate 3-phosphatidyltransferase synthesizes phosphatidylglycerophosphate (PGP). Sixth, phosphatidylglycerophosphatase and protein-tyrosine phosphatase dephosphorylates PGP to form phosphatidylglycerol (PG). Last, cardiolipin synthase catalyzes the synthesis of cardiolipin by transferring a phosphatidyl group from a second CDP-diacylglycerol to PG. It requires a divalent metal cation cofactor.

## Reactions among these elements
1. Dihydroxyacetone phosphate + NADH => Glycerol 3-phosphate + NAD; catalysed by Glycerol-3-phosphate dehydrogenase [NAD(+)], cytoplasmic (GPD1)
2. Isotetradecanoyl-CoA + Glycerol 3-phosphate => Coenzyme A + LysoPA(i-14:0/0:0); catalysed by Glycerol-3-phosphate acyltransferase (GPAM)

## Proteins
Glycerol-3-phosphate dehydrogenase [NAD(+)], cytoplasmic (GPD1, P21695); 1-Acyl-sn-glycerol-3-phosphate acyltransferase epsilon (AGPAT5, Q9NUQ2); Phosphatidate cytidylyltransferase 2 (CDS2, O95674); CDP-diacylglycerol--glycerol-3-phosphate 3-phosphatidyltransferase, mitochondrial (PGS1, Q32NB8); Phosphatidylglycerophosphatase and protein-tyrosine phosphatase 1 (PTPMT1, Q8WUK0); Cardiolipin synthase (CRLS1, Q9UJA2); Glycerol-3-phosphate acyltransferase

## Genes in the diagram
GPAM

## Metabolites
CDP-DG(i-20:0/a-25:0); Coenzyme A; Cytidine monophosphate; Cytidine triphosphate; Dihydroxyacetone phosphate; Glycerol 3-phosphate; Heptadecanoyl-CoA; Hydrogen Ion; Isotetradecanoyl-CoA; LysoPA(i-14:0/0:0); NAD; NADH; PG(16:0/16:0); Phosphate; Pyrophosphate; Water

## References
PMID 16678169, PMID 21173190, PMID 22409430, PMID 16460752, PMID 24549054, PMID 7772607, PMID 14702039, PMID 17974005